Porphyrin and chlorophyll metabolism in Lacticaseibacillus paracasei subsp. paracasei Lpp126
Subsystem of Lactobacillus paracasei subsp. paracasei Lpp126 (Tjmoutinho/Lactobacillus), a genome-scale metabolic model of Lacticaseibacillus paracasei subsp. paracasei Lpp126. It holds 14 reactions and 2 genes.
The model file names no subsystems; reactions are grouped by the subsystem or pathway that their identifiers have in BiGG, VMH, KEGG or MetaCyc, so a group may be only a fragment of its pathway.

1. L-Glutamate:tRNA(Glu) ligase (AMP-forming) (rxn06937_c), EC 6.1.1.17, 6.1.1.24
   ATP + L-Glutamate + tRNA-Glu => PPi + AMP + H+ + L-Glutamyl-tRNA-Glu  (cytosol)
   Genes: 1256206_._3_._peg_._2424

2. protoheme ferro-lyase (protoporphyrin-forming) (rxn00224_c), EC 4.99.1.1
   Protoporphyrin + Fe2+ <=> Heme + 2 H+  (cytosol)
   Genes: 1256206_._3_._peg_._542

3. ATP:cobinamide Cobeta-adenosyltransferase (rxn05029_c), EC 2.5.1.17
   ATP + H+ + Cobinamide => Triphosphate + Adenosyl cobinamide  (cytosol)

4. Adenosyl cobinamide kinase (rxn03536_c), EC 2.7.1.156
   ATP + Adenosyl cobinamide => ADP + H+ + Adenosyl cobinamide phosphate  (cytosol)

5. Adenosyl cobinamide phosphate guanyltransferase (rxn03537_c), EC 2.7.7.62
   GTP + Adenosyl cobinamide phosphate => PPi + H+ + Adenosylcobinamide-GDP  (cytosol)

6. Adenosylcobalamin 5'-phosphate synthase (rxn03538_c), EC 2.7.8.26
   alpha-Ribazole + Adenosylcobinamide-GDP => H+ + GMP + Calomide  (cytosol)

7. Protoporphyrinogen-IX:oxygen oxidoreductase (rxn02304_c), EC 1.3.3.4
   6 H2O + 2 Protoporphyrin => 3 O2 + 2 ProtoporphyrinogenIX  (cytosol)

8. Coproporphyrinogen:oxygen oxidoreductase(decarboxylating) (rxn02303_c), EC 1.3.3.3
   2 H2O + 2 CO2 + ProtoporphyrinogenIX => O2 + 2 H+ + CoproporphyrinogenIII  (cytosol)

9. Uroporphyrinogen-III carboxy-lyase (rxn02288_c), EC 4.1.1.37
   4 CO2 + CoproporphyrinogenIII => 4 H+ + UroporphyrinogenIII  (cytosol)

10. S-Adenosyl-L-methionine:uroporphyrin-III C-methyltransferase (rxn02287_c), EC 2.1.1.107
   2 S-Adenosyl-L-methionine + UroporphyrinogenIII => 2 S-Adenosyl-homocysteine + H+ + Precorrin 2  (cytosol)

11. S-Adenosyl-L-methionine:uroporphyrin-III C-methyltransferase (rxn02774_c), EC 1.3.1.76
   NAD + Precorrin 2 => NADH + 2 H+ + Sirohydrochlorin  (cytosol)

12. S-Adenosyl-L-methionine:uroporphyrin-III C-methyltransferase (rxn02056_c), EC 4.99.1.4
   Sirohydrochlorin + Fe2+ => 2 H+ + Siroheme  (cytosol)

13. Nicotinate-nucleotide:dimethylbenzimidazole phospho-D-ribosyltransferase (rxn02897_c), EC 2.4.2.21
   Nicotinate ribonucleotide + Dimethylbenzimidazole => H+ + Niacin + alpha-Ribazole 5'-phosphate  (cytosol)

14. alpha-ribazole 5-phosphate phosphatase (rxn03150_c), EC 3.1.3.73
   H2O + alpha-Ribazole 5'-phosphate => Phosphate + alpha-Ribazole  (cytosol)

Genes: 1256206_._3_._peg_._2424, 1256206_._3_._peg_._542